Folate transport and metabolism - Aureimonas sp. AU20
KEGG pathway aua04981
Organism: Aureimonas sp. AU20 (Prokaryotes > Bacteria > Alphaproteobacteria > Aureimonas)
Derived from the reference map by orthology, which does not show that the pathway is active here.
Class: Organismal Systems > Digestive system

Genes:
  M673_15095: hypothetical protein [K01934; EC 6.3.3.2]
  M673_14305: hypothetical protein [K00287; EC 1.5.1.3]
  M673_12835: serine hydroxymethyltransferase [K00600; EC 2.1.2.1]
  M673_17090: methionine synthase [K00548; EC 2.1.1.13]
